One subsystem of iCN718 strain model 470.2673, a genome-scale metabolic model of Acinetobacter baumannii strain 470.2673: 18 reactions and 28 genes.

- ATP C10H12N5O13P3 + 5-Phospho-alpha-D-ribose 1-diphosphate → Diphosphate + 1-(5-Phosphoribosyl)-ATP in the cytosol. ATP phosphoribosyltransferase (EC 2.4.2.17), encoded by ABAYE2593 or ABAYE3132.
- H2O + 1-(5-Phosphoribosyl)-ATP → H+ + Diphosphate + 1-(5-Phosphoribosyl)-AMP in the cytosol. Phosphoribosyl-ATP pyrophosphatase (EC 3.6.1.31), encoded by ABAYE3428.
- H2O + 1-(5-Phosphoribosyl)-AMP → 1-(5-Phosphoribosyl)-5-[(5-phosphoribosylamino)methylideneamino]imidazole-4-carboxamide in the cytosol. Phosphoribosyl-AMP cyclohydrolase (EC 3.5.4.19), encoded by ABAYE3428.
- 1-(5-Phosphoribosyl)-5-[(5-phosphoribosylamino)methylideneamino]imidazole-4-carboxamide → 5-[(5-phospho-1-deoxyribulos-1-ylamino)methylideneamino]-1-(5-phosphoribosyl)imidazole-4-carboxamide in the cytosol. 1-(5-phosphoribosyl)-5-[(5-phosphoribosylamino)methylideneamino)imidazole-4-carboxamide isomerase (EC 5.3.1.16), encoded by ABAYE0250.
- L-Glutamine + 5-[(5-phospho-1-deoxyribulos-1-ylamino)methylideneamino]-1-(5-phosphoribosyl)imidazole-4-carboxamide → 5-Amino-1-(5-Phospho-D-ribosyl)imidazole-4-carboxamide + D-erythro-1-(Imidazol-4-yl)glycerol 3-phosphate + L-Glutamate + H+ in the cytosol. Imidazole-glycerol-3-phosphate synthase (EC 2.4.2.-, 4.1.3.-, 4.3.2.), encoded by ABAYE0243 or ABAYE0253.
- D-erythro-1-(Imidazol-4-yl)glycerol 3-phosphate → H2O + 3-(Imidazol-4-yl)-2-oxopropyl phosphate in the cytosol. Imidazoleglycerol-phosphate dehydratase (EC 4.2.1.19), encoded by ABAYE0254.
- L-Glutamate + 3-(Imidazol-4-yl)-2-oxopropyl phosphate → 2-Oxoglutarate + L-Histidinol phosphate in the cytosol. Histidinol-phosphate transaminase (EC 2.6.1.9), encoded by ABAYE3130.
- H2O + L-Histidinol phosphate → L-Histidinol + Phosphate in the cytosol. Histidinol-phosphatase (EC 3.1.3.15), no gene assigned.
- H2O + L-Histidinol + 2 NAD+ → 3 H+ + L-Histidine + 2 NADH in the cytosol. Histidinol dehydrogenase (EC 1.1.1.23), encoded by ABAYE3131.
- S-Adenosyl-L-methionine + L-Histidine → N pai Methyl L histidine C7H11N3O2 + S-Adenosyl-L-homocysteine + H+ in the cytosol. HnRNP arginine N methyltransferase (EC 2.1.1.-), encoded by ABAYE0624 or ABAYE2481 or ABAYE2566 or ABAYE2771 or ABAYE2871.
- ATP C10H12N5O13P3 + L-Histidine + TRNA(His) → AMP C10H12N5O7P + L-Histidyl-tRNA(His) + Diphosphate in the cytosol. Histidyl-tRNA synthetase (EC 6.1.1.21), encoded by ABAYE3262.
- L-Histidine → Ammonium + Urocanate in the cytosol. Histidase r (EC 4.3.1.3), encoded by ABAYE0076.
- H2O + Urocanate → 4-Imidazolone-5-propanoate in the cytosol. Urocanase (EC 4.2.1.49), encoded by ABAYE0075.
- 4-Imidazolone-5-propanoate + H2O → N-Formimidoyl-L-glutamate + H+ in the cytosol. Imidazolonepropionase (EC 3.5.2, 3.5.2.7), encoded by ABAYE0078.
- N-Formimidoyl-L-glutamate + H2O + H+ → Formamide + L-Glutamate in the cytosol. Formimidoylglutamase (EC 3.5.3.8), encoded by ABAYE0079.
- 2 H+ + L-Histidine ⇌ CO2 + Histamine extracellular in the cytosol. Histidine decarboxylase (EC 4.1.1.22, 4.1.1.28), encoded by ABAYE1098.
- H2O + Imidazole-4-acetaldehyde + NAD+ → 2 H+ + Imidazole-4-acetate + NADH in the cytosol. Imidazole acetaldeyde dehydrogenase (EC 1.2.1.3), encoded by ABAYE1028 or ABAYE1460 or ABAYE2333 or ABAYE2837.
- 2 Hydantoin-propionate ⇌ 2 Imidazole-4-acetate + O2 in the cytosol. FBFMO, encoded by ABAYE0129 or ABAYE0435 or ABAYE2606 or ABAYE2614.

Genes: ABAYE2593, ABAYE3132, ABAYE3428, ABAYE0250, ABAYE0243, ABAYE0253, ABAYE0254, ABAYE3130, ABAYE3131, ABAYE0624, ABAYE2481, ABAYE2566, ABAYE2771, ABAYE2871, ABAYE3262, ABAYE0076, ABAYE0075, ABAYE0078, ABAYE0079, ABAYE1028, ABAYE1460, ABAYE2333, ABAYE2837, ABAYE1098, ABAYE0129, ABAYE0435, ABAYE2606, ABAYE2614

Subsystem: Histidine metabolism